One subsystem of Path2Models BMID000000142230, a genome-scale metabolic model of Sinorhizobium meliloti (strain BL225C): 3 reactions and 2 genes.
The model assigns no subsystems; reactions are grouped by the KEGG pathway of their KEGG reaction, so a group may be only a fragment of its pathway. Arrows are two-way because the pipeline did not curate directions.

reaction | equation | compartment | EC | gene rule | PMID
L-Valine:2-oxoglutarate aminotransferase | 3-methyl-2-oxobutanoate + L-glutamate <-> L-valine zwitterion + 2-oxoglutarate | intracellular | 2.6.1.42, 2.6.1.6 | SinmeB_0585 or SinmeB_3325 | -
L-Isoleucine:2-oxoglutarate aminotransferase | 2-oxoglutarate + L-isoleucine zwitterion <-> (S)-3-methyl-2-oxovalerate + L-glutamate | intracellular | 2.6.1.42, 2.6.1.67 | SinmeB_0585 or SinmeB_3325 | -
L-Leucine:2-oxoglutarate aminotransferase | 4-methyl-2-oxopentanoate + L-glutamate <-> L-leucine zwitterion + 2-oxoglutarate | intracellular | 2.6.1.42, 2.6.1.6, 2.6.1.67 | SinmeB_0585 or SinmeB_3325 | -

Genes: SinmeB_0585, SinmeB_3325

Subsystem: Glucosinolate biosynthesis